AGORA2 Haemophilus influenzae PittHH: Glutathione metabolism
Organism: Haemophilus influenzae PittHH
5 reactions and 7 genes.
Reactions are grouped by the subsystem they have in other AGORA2 strains.

- L-cysteinylglycine + H2O => L-cysteine + Glycine in the cytoplasm. Alanyl Aminopeptidase (Cys-Gly) (EC 3.4.11.1, 3.4.11.2, 3.4.11.23, 3.4.13.-, 3.4.13.18), encoded by CGSHIHH_RS08310 or CGSHIHH_RS07260 or CGSHIHH_RS06560 or CGSHIHH_RS07140 or CGSHIHH_RS08910 or CGSHIHH_RS04305.
- ATP + L-cysteine + L-glutamate => ADP + gamma-L-Glutamyl-L-cysteine + H+ + phosphate in the cytoplasm. Gamma-Glutamylcysteine Synthetase (EC 6.3.2.2), no gene assigned.
- ATP + gamma-L-Glutamyl-L-cysteine + Glycine => ADP + Reduced glutathione + H+ + phosphate in the cytoplasm. Glutathione Synthetase (EC 6.3.2.3), no gene assigned.
- 2 Reduced glutathione + NADP+ <=> Oxidized glutathione + H+ + NADPH in the cytoplasm. glutathione disulfide reductase (EC 1.8.1.7), encoded by CGSHIHH_RS05795.
- L-cysteinylglycine + L-glutamate => Reduced glutathione + H2O in the cytoplasm. Gamma-glutamyltransferase (EC 2.3.2.2), no gene assigned.